One subsystem of SRR9219826.asm1 (Gibbons-Lab/2021_microbiome_course_data), a genome-scale metabolic model of an organism or community that the file does not name: 7 reactions and 13 genes.
The model file names no subsystems; reactions are grouped by the subsystem or pathway that their identifiers have in BiGG, VMH, KEGG or MetaCyc, so a group may be only a fragment of its pathway.

1. UDP N acetylglucosamine diphosphorylase, EC 2.7.7.23
   N-Acetyl-D-glucosamine 1-phosphate + H+ + UTP <=> Diphosphate + UDP-N-acetyl-D-galactosamine  (cytosol)
   Genes: k141_39_13
   MetaNetX MNXR105047

2. Glutamine synthetase, EC 6.3.1.2
   ATP + L-Glutamate + Ammonium => ADP + L-Glutamine + H+ + Phosphate  (cytosol)
   Genes: k141_20_157 or k141_38_162
   Rhea 16169, 16170; KEGG R00253; MetaNetX MNXR100024

3. Glutaminase, EC 1.4.1.13, 1.4.7.1, 3.5.1.2, 3.5.1.38, 4.3.3.6, 6.3.4.2, 6.3.5.2, 6.3.5.4, 6.3.5.5
   L-Glutamine + H2O => L-Glutamate + Ammonium  (cytosol)
   Genes: k141_39_120 or k141_39_290 or k141_39_291 or k141_39_48 or (k141_49_100 and k141_49_101)
   Rhea 15889, 15890; KEGG R00256; MetaNetX MNXR100030

4. Glutamate dehydrogenase  NAD, EC 1.4.1.2, 1.4.1.3, 1.4.1.4
   L-Glutamate + H2O + NAD+ <=> 2-Oxoglutarate + H+ + NADH + Ammonium  (cytosol)
   Genes: k141_48_32
   Rhea 15133, 15134; KEGG R00243; MetaNetX MNXR100085

5. Glutamate dehydrogenase (NADP), EC 1.4.1.13, 1.4.1.3, 1.4.1.4
   L-Glutamate + H2O + NADP+ <=> 2-Oxoglutarate + H+ + NADPH + Ammonium  (cytosol)
   Genes: k141_48_32 or (k141_39_49 and k141_48_70)
   Rhea 11612, 11613; KEGG R00248; MetaNetX MNXR100086

6. Glutamate synthase  NADH2, EC 1.4.1.14
   2-Oxoglutarate + L-Glutamine + H+ + NADH => 2 L-Glutamate + NAD+  (cytosol)
   Genes: k141_39_48 or k141_39_49 or k141_41_13 or (k141_39_48 and k141_39_49)
   Rhea 13753, 13754; KEGG R00093; MetaNetX MNXR100289

7. Glutamate synthase (NADPH), EC 1.4.1.13
   2-Oxoglutarate + L-Glutamine + H+ + NADPH => 2 L-Glutamate + NADP+  (cytosol)
   Genes: k141_39_48 or k141_39_49 or k141_41_13 or (k141_39_48 and k141_39_49) or (k141_39_49 and k141_48_70)
   Rhea 15501, 15502; KEGG R00114; MetaNetX MNXR100291

Genes: k141_20_157, k141_38_162, k141_48_32, k141_39_49, k141_48_70, k141_39_120, k141_39_290, k141_39_291, k141_39_48, k141_49_100, k141_49_101, k141_41_13, k141_39_13

Subsystem: Glutamate metabolism